Pathway: Oxidative phosphorylation - Microbacterium sp. XT11
KEGG pathway mix00190
Organism: Microbacterium sp. XT11 (Prokaryotes > Bacteria > Actinomycetota > Microbacterium)
Projected from a reference pathway through KEGG orthologs, so not all of it need apply to this organism.
Only part of this genome's gene assignments is listed here.
Class: Metabolism > Energy metabolism

[Reactions]
  Succinate + Quinone => Fumarate + Hydroquinone. Quinone + Succinate <=> Hydroquinone + Fumarate (R02164, EC 1.3.5.1). Catalysed by succinate dehydrogenase iron-sulfur subunit: AB663_003210; succinate dehydrogenase cytochrome b subunit: AB663_003207; succinate dehydrogenase membrane anchor subunit: AB663_003208.

[Other genes on the map]
  AB663_000330: hypothetical protein [K00425; EC 7.1.1.7]
  AB663_000329: hypothetical protein [K00426; EC 7.1.1.7]
  AB663_003385: polyphosphate kinase [K00937; EC 2.7.4.1]
  AB663_001360: hypothetical protein [K01507; EC 3.6.1.1]
  AB663_002127: F0F1 ATP synthase subunit alpha [K02111; EC 7.1.2.2, 7.2.2.1]
  AB663_002129: ATP synthase subunit beta [K02112; EC 7.1.2.2, 7.2.2.1]
  AB663_002126: hypothetical protein [K02113]
  AB663_002128: F0F1 ATP synthase subunit gamma [K02115]
  AB663_002718: hypothetical protein [K02259; EC 1.17.99.9]
  AB663_002880: cytochrome C oxidase subunit I [K02274; EC 7.1.1.9]
  AB663_002874: cystathionine beta-lyase [K03889; EC 7.1.1.8]
  AB663_002875: ubiquinol-cytochrome C reductase [K03890; EC 7.1.1.8]
  AB663_002879: hypothetical protein [K27109; EC 7.1.1.9]
